A KEGG organism pathway
Organism: Agromyces aureus (Prokaryotes > Bacteria > Actinomycetota > Agromyces) (part 1 of 3)
The steps and any description are KEGG's general ones. This genome's genes are matched to them by orthology.

[Reaction sequence 1]
1) Pyruvate <=> (S)-2-Acetolactate. (S)-2-Acetolactate + CO2 <=> 2 Pyruvate (R00226, EC 2.2.1.6). Catalysed by acetolactate synthase I/II/III large subunit: ATC03_08035, ATC03_14620; acetolactate synthase I/III small subunit: ATC03_08040.
2) (S)-2-Acetolactate <=> 3-Hydroxy-3-methyl-2-oxobutanoic acid (R05071, EC 1.1.1.86). Catalysed by ketol-acid reductoisomerase: ATC03_08045.
3) 3-Hydroxy-3-methyl-2-oxobutanoic acid <=> (R)-2,3-Dihydroxy-3-methylbutanoate. (R)-2,3-Dihydroxy-3-methylbutanoate + NADP+ <=> 3-Hydroxy-3-methyl-2-oxobutanoic acid + NADPH + H+ (R04440, EC 1.1.1.86). Catalysed by ketol-acid reductoisomerase: ATC03_08045.
Alternative to steps 2-3: (S)-2-Acetolactate => (R)-2,3-Dihydroxy-3-methylbutanoate. (R)-2,3-Dihydroxy-3-methylbutanoate + NADP+ <=> (S)-2-Acetolactate + NADPH + H+ (R04439, EC 1.1.1.86). Catalysed by ketol-acid reductoisomerase: ATC03_08045.
4) (R)-2,3-Dihydroxy-3-methylbutanoate <=> 3-Methyl-2-oxobutanoic acid. (R)-2,3-Dihydroxy-3-methylbutanoate <=> 3-Methyl-2-oxobutanoic acid + H2O (R04441, EC 4.2.1.9). Catalysed by dihydroxy-acid dehydratase: ATC03_08030.
5) 3-Methyl-2-oxobutanoic acid <=> L-Valine. L-Valine + 2-Oxoglutarate <=> 3-Methyl-2-oxobutanoic acid + L-Glutamate (R01214, EC 2.6.1.42). Catalysed by branched-chain amino acid aminotransferase: ATC03_08120.
6) New starting compound: 2-Oxobutanoate <=> (S)-2-Aceto-2-hydroxybutanoate. Pyruvate + 2-Oxobutanoate <=> (S)-2-Aceto-2-hydroxybutanoate + CO2 (R08648, EC 2.2.1.6). Catalysed by acetolactate synthase I/II/III large subunit: ATC03_08035, ATC03_14620; acetolactate synthase I/III small subunit: ATC03_08040.
7) (S)-2-Aceto-2-hydroxybutanoate <=> (R)-3-Hydroxy-3-methyl-2-oxopentanoate (R05069, EC 1.1.1.86). Catalysed by ketol-acid reductoisomerase: ATC03_08045.
8) (R)-3-Hydroxy-3-methyl-2-oxopentanoate <=> (R)-2,3-Dihydroxy-3-methylpentanoate. (R)-2,3-Dihydroxy-3-methylpentanoate + NADP+ <=> (R)-3-Hydroxy-3-methyl-2-oxopentanoate + NADPH + H+ (R05068, EC 1.1.1.86). Catalysed by ketol-acid reductoisomerase: ATC03_08045.
9) (R)-2,3-Dihydroxy-3-methylpentanoate <=> (S)-3-Methyl-2-oxopentanoic acid. (R)-2,3-Dihydroxy-3-methylpentanoate <=> (S)-3-Methyl-2-oxopentanoic acid + H2O (R05070, EC 4.2.1.9). Catalysed by dihydroxy-acid dehydratase: ATC03_08030.
10) (S)-3-Methyl-2-oxopentanoic acid <=> L-Isoleucine. L-Isoleucine + 2-Oxoglutarate <=> (S)-3-Methyl-2-oxopentanoic acid + L-Glutamate (R02199, EC 2.6.1.42). Catalysed by branched-chain amino acid aminotransferase: ATC03_08120.

[Reaction sequence 2]
1) 5-Phospho-alpha-D-ribose 1-diphosphate <=> 1-(5-Phospho-D-ribosyl)-ATP. 1-(5-Phospho-D-ribosyl)-ATP + Diphosphate <=> ATP + 5-Phospho-alpha-D-ribose 1-diphosphate (R01071, EC 2.4.2.17). Catalysed by ATP phosphoribosyltransferase: ATC03_09570.
2) 1-(5-Phospho-D-ribosyl)-ATP <=> Phosphoribosyl-AMP. 1-(5-Phospho-D-ribosyl)-ATP + H2O <=> Phosphoribosyl-AMP + Diphosphate (R04035, EC 3.6.1.31). Catalysed by phosphoribosyl-ATP pyrophosphohydrolase: hisE (ATC03_09565).
3) Phosphoribosyl-AMP <=> 5-(5-Phospho-D-ribosylaminoformimino)-1-(5-phosphoribosyl)-imidazole-4-carboxamide. Phosphoribosyl-AMP + H2O <=> 5-(5-Phospho-D-ribosylaminoformimino)-1-(5-phosphoribosyl)-imidazole-4-carboxamide (R04037, EC 3.5.4.19). Catalysed by phosphoribosyl-AMP cyclohydrolase: ATC03_09580.
4) 5-(5-Phospho-D-ribosylaminoformimino)-1-(5-phosphoribosyl)-imidazole-4-carboxamide <=> N-(5'-Phospho-D-1'-ribulosylformimino)-5-amino-1-(5''-phospho-D-ribosyl)-4-imidazolecarboxamide (R04640, EC 5.3.1.16). Catalysed by phosphoribosyl isomerase A: ATC03_12585.
5) N-(5'-Phospho-D-1'-ribulosylformimino)-5-amino-1-(5''-phospho-D-ribosyl)-4-imidazolecarboxamide <=> D-erythro-1-(Imidazol-4-yl)glycerol 3-phosphate. N-(5'-Phospho-D-1'-ribulosylformimino)-5-amino-1-(5''-phospho-D-ribosyl)-4-imidazolecarboxamide + L-Glutamine <=> D-erythro-1-(Imidazol-4-yl)glycerol 3-phosphate + 1-(5'-Phosphoribosyl)-5-amino-4-imidazolecarboxamide + L-Glutamate (R04558, EC 4.3.2.10). Catalysed by imidazole glycerol-phosphate synthase subunit HisF: ATC03_09575; imidazole glycerol-phosphate synthase subunit HisH: ATC03_12590.
6) D-erythro-1-(Imidazol-4-yl)glycerol 3-phosphate <=> 3-(Imidazol-4-yl)-2-oxopropyl phosphate. D-erythro-1-(Imidazol-4-yl)glycerol 3-phosphate <=> 3-(Imidazol-4-yl)-2-oxopropyl phosphate + H2O (R03457, EC 4.2.1.19). Catalysed by imidazoleglycerol-phosphate dehydratase: ATC03_12595.
7) 3-(Imidazol-4-yl)-2-oxopropyl phosphate <=> L-Histidinol phosphate. L-Histidinol phosphate + 2-Oxoglutarate <=> 3-(Imidazol-4-yl)-2-oxopropyl phosphate + L-Glutamate (R03243, EC 2.6.1.9). Catalysed by histidinol-phosphate aminotransferase: ATC03_12600, ATC03_19415.
8) L-Histidinol phosphate <=> L-Histidinol. L-Histidinol phosphate + H2O <=> L-Histidinol + Orthophosphate (R03013, EC 3.1.3.15). Catalysed by histidinol-phosphatase: ATC03_07900.
9) L-Histidinol <=> L-Histidinal. L-Histidinol + NAD+ <=> L-Histidinal + NADH + H+ (R03012, EC 1.1.1.23). Catalysed by histidinol dehydrogenase: ATC03_11490.
10) L-Histidinal <=> L-Histidine. L-Histidinal + H2O + NAD+ <=> L-Histidine + NADH + H+ (R01163, EC 1.1.1.23). Catalysed by histidinol dehydrogenase: ATC03_11490.

[Reaction sequence 3]
1) D-Glyceraldehyde 3-phosphate + Pyruvate <=> 1-Deoxy-D-xylulose 5-phosphate. Pyruvate + D-Glyceraldehyde 3-phosphate <=> 1-Deoxy-D-xylulose 5-phosphate + CO2 (R05636, EC 2.2.1.7). Catalysed by 1-deoxy-D-xylulose-5-phosphate synthase: ATC03_09240.
2) 1-Deoxy-D-xylulose 5-phosphate <=> 2-C-Methyl-D-erythritol 4-phosphate. 2-C-Methyl-D-erythritol 4-phosphate + NADP+ <=> 1-Deoxy-D-xylulose 5-phosphate + NADPH + H+ (R05688, EC 1.1.1.267). Catalysed by 1-deoxy-D-xylulose-5-phosphate reductoisomerase: ATC03_13370.
3) 2-C-Methyl-D-erythritol 4-phosphate <=> 4-(Cytidine 5'-diphospho)-2-C-methyl-D-erythritol. 2-C-Methyl-D-erythritol 4-phosphate + CTP <=> 4-(Cytidine 5'-diphospho)-2-C-methyl-D-erythritol + Diphosphate (R05633, EC 2.7.7.60). Catalysed by 2-C-methyl-D-erythritol 4-phosphate cytidylyltransferase / 2-C-methyl-D-erythritol 2,4-cyclodiphosphate synthase: ATC03_06230.
4) 4-(Cytidine 5'-diphospho)-2-C-methyl-D-erythritol <=> 2-Phospho-4-(cytidine 5'-diphospho)-2-C-methyl-D-erythritol. 4-(Cytidine 5'-diphospho)-2-C-methyl-D-erythritol + ATP <=> 2-Phospho-4-(cytidine 5'-diphospho)-2-C-methyl-D-erythritol + ADP (R05634, EC 2.7.1.148). Catalysed by 4-diphosphocytidyl-2-C-methyl-D-erythritol kinase: ATC03_06745.
5) 2-Phospho-4-(cytidine 5'-diphospho)-2-C-methyl-D-erythritol <=> 2-C-Methyl-D-erythritol 2,4-cyclodiphosphate. 2-Phospho-4-(cytidine 5'-diphospho)-2-C-methyl-D-erythritol <=> 2-C-Methyl-D-erythritol 2,4-cyclodiphosphate + CMP (R05637, EC 4.6.1.12). Catalysed by 2-C-methyl-D-erythritol 4-phosphate cytidylyltransferase / 2-C-methyl-D-erythritol 2,4-cyclodiphosphate synthase: ATC03_06230.
6) 2-C-Methyl-D-erythritol 2,4-cyclodiphosphate <=> 1-Hydroxy-2-methyl-2-butenyl 4-diphosphate. 2-C-Methyl-D-erythritol 2,4-cyclodiphosphate + 2 Reduced ferredoxin <=> 1-Hydroxy-2-methyl-2-butenyl 4-diphosphate + H2O + 2 Oxidized ferredoxin (R08689, EC 1.17.7.1). Catalysed by (E)-4-hydroxy-3-methylbut-2-enyl-diphosphate synthase: ATC03_13325. Alternatively: 1-Hydroxy-2-methyl-2-butenyl 4-diphosphate + H2O + Oxidized flavodoxin <=> 2-C-Methyl-D-erythritol 2,4-cyclodiphosphate + Reduced flavodoxin (R10859, EC 1.17.7.3). Catalysed by (E)-4-hydroxy-3-methylbut-2-enyl-diphosphate synthase: ATC03_13325.
7) 1-Hydroxy-2-methyl-2-butenyl 4-diphosphate <=> Isopentenyl diphosphate. 1-Hydroxy-2-methyl-2-butenyl 4-diphosphate + 2 Reduced ferredoxin + 2 H+ <=> Isopentenyl diphosphate + 2 Oxidized ferredoxin + H2O (R05884, EC 1.17.7.4). Catalysed by 4-hydroxy-3-methylbut-2-en-1-yl diphosphate reductase: ATC03_07080.
8) Isopentenyl diphosphate <=> Dimethylallyl diphosphate (R01123, EC 5.3.3.2). Catalysed by isopentenyl-diphosphate Delta-isomerase: ATC03_11695, ATC03_18110.

[Reaction sequence 4]
1) Acetyl-CoA + Oxaloacetate <=> Citrate. Citrate + CoA <=> Acetyl-CoA + H2O + Oxaloacetate (R00351, EC 2.3.3.1, 2.3.3.5). Catalysed by citrate synthase: ATC03_07375; 2-methylcitrate synthase: ATC03_00855.
2) Citrate <=> cis-Aconitate. Citrate <=> cis-Aconitate + H2O (R01325, EC 4.2.1.3). Catalysed by aconitate hydratase: acnA (ATC03_09235).
3) cis-Aconitate <=> Isocitrate. Isocitrate <=> cis-Aconitate + H2O (R01900, EC 4.2.1.3). Catalysed by aconitate hydratase: acnA.
4) Isocitrate <=> Glyoxylate. Isocitrate <=> Succinate + Glyoxylate (R00479, EC 4.1.3.1). Catalysed by isocitrate/methylisocitrate lyase: ATC03_03075.
5) Acetyl-CoA + Glyoxylate <=> (S)-Malate. (S)-Malate + CoA <=> Acetyl-CoA + H2O + Glyoxylate (R00472, EC 2.3.3.9). Catalysed by malate synthase: ATC03_03080, ATC03_05255.
6) (S)-Malate <=> Oxaloacetate. (S)-Malate + NAD+ <=> Oxaloacetate + NADH + H+ (R00342, EC 1.1.1.37). Catalysed by malate dehydrogenase: ATC03_16005.

[Reaction sequence 5]
1) L-Aspartate <=> 4-Phospho-L-aspartate. ATP + L-Aspartate <=> ADP + 4-Phospho-L-aspartate (R00480, EC 2.7.2.4). Catalysed by aspartate kinase: ATC03_05420.
2) 4-Phospho-L-aspartate <=> L-Aspartate 4-semialdehyde. L-Aspartate 4-semialdehyde + Orthophosphate + NADP+ <=> 4-Phospho-L-aspartate + NADPH + H+ (R02291, EC 1.2.1.11). Catalysed by aspartate-semialdehyde dehydrogenase: ATC03_05425.
3) L-Aspartate 4-semialdehyde <=> L-Homoserine. L-Homoserine + NAD+ <=> L-Aspartate 4-semialdehyde + NADH + H+ (R01773, EC 1.1.1.3). Catalysed by homoserine dehydrogenase: ATC03_13615. Alternatively: L-Homoserine + NADP+ <=> L-Aspartate 4-semialdehyde + NADPH + H+ (R01775, EC 1.1.1.3). Catalysed by homoserine dehydrogenase: ATC03_13615.
4) L-Homoserine <=> O-Phospho-L-homoserine. ATP + L-Homoserine <=> ADP + O-Phospho-L-homoserine (R01771, EC 2.7.1.39). Catalysed by homoserine kinase: ATC03_13605.
5) O-Phospho-L-homoserine <=> L-Threonine. O-Phospho-L-homoserine + H2O <=> L-Threonine + Orthophosphate (R01466, EC 4.2.3.1). Catalysed by threonine synthase: ATC03_13610.

[Reaction sequence 6]
1) 3-Methyl-2-oxobutanoic acid + Acetyl-CoA <=> alpha-Isopropylmalate. alpha-Isopropylmalate + CoA <=> Acetyl-CoA + 3-Methyl-2-oxobutanoic acid + H2O (R01213, EC 2.3.3.13). Catalysed by 2-isopropylmalate synthase: ATC03_11285.
2) alpha-Isopropylmalate <=> (2R,3S)-3-Isopropylmalate. alpha-Isopropylmalate <=> 2-Isopropylmaleate + H2O (R03968, EC 4.2.1.33). Catalysed by 3-isopropylmalate/(R)-2-methylmalate dehydratase large subunit: ATC03_08245; 3-isopropylmalate/(R)-2-methylmalate dehydratase small subunit: ATC03_08250. Then: (2R,3S)-3-Isopropylmalate <=> 2-Isopropylmaleate + H2O (R04001, EC 4.2.1.33). Catalysed by 3-isopropylmalate/(R)-2-methylmalate dehydratase large subunit: ATC03_08245; 3-isopropylmalate/(R)-2-methylmalate dehydratase small subunit: ATC03_08250.
3) (2R,3S)-3-Isopropylmalate => 4-Methyl-2-oxopentanoate. (2R,3S)-3-Isopropylmalate + NAD+ <=> (2S)-2-Isopropyl-3-oxosuccinate + NADH + H+ (R04426, EC 1.1.1.85). Catalysed by 3-isopropylmalate dehydrogenase: ATC03_08115. Then: 4-Methyl-2-oxopentanoate + CO2 <=> (2S)-2-Isopropyl-3-oxosuccinate (R01652). Non-enzymatic.

[Reaction sequence 7]
1) D-Glucose 1-phosphate <=> dTDP-glucose. dTTP + D-Glucose 1-phosphate <=> Diphosphate + dTDP-glucose (R02328, EC 2.7.7.24). Catalysed by glucose-1-phosphate thymidylyltransferase: ATC03_14160.
2) dTDP-glucose <=> dTDP-4-oxo-6-deoxy-D-glucose. dTDP-glucose <=> dTDP-4-oxo-6-deoxy-D-glucose + H2O (R06513, EC 4.2.1.46). Catalysed by dTDP-glucose 4,6-dehydratase: ATC03_14170.
3) dTDP-4-oxo-6-deoxy-D-glucose <=> dTDP-4-dehydro-beta-L-rhamnose (R06514, EC 5.1.3.13). Catalysed by dTDP-4-dehydrorhamnose 3,5-epimerase: ATC03_14165.
4) dTDP-4-dehydro-beta-L-rhamnose <=> dTDP-L-rhamnose. dTDP-L-rhamnose + NADP+ <=> dTDP-4-dehydro-beta-L-rhamnose + NADPH + H+ (R02777, EC 1.1.1.133). Catalysed by dTDP-4-dehydrorhamnose reductase: ATC03_14175.

[Reaction sequence 8]
1) Dimethylallyl diphosphate + Isopentenyl diphosphate <=> Geranyl diphosphate. Dimethylallyl diphosphate + Isopentenyl diphosphate <=> Diphosphate + Geranyl diphosphate (R01658, EC 2.5.1.1). Catalysed by geranylgeranyl diphosphate synthase, type I: ATC03_11600, ATC03_11700, ATC03_18070.
2) Geranyl diphosphate + Isopentenyl diphosphate <=> trans,trans-Farnesyl diphosphate. Geranyl diphosphate + Isopentenyl diphosphate <=> Diphosphate + trans,trans-Farnesyl diphosphate (R02003, EC 2.5.1.10). Catalysed by geranylgeranyl diphosphate synthase, type I: ATC03_11600, ATC03_11700, ATC03_18070.
3) trans,trans-Farnesyl diphosphate + Isopentenyl diphosphate <=> Geranylgeranyl diphosphate. trans,trans-Farnesyl diphosphate + Isopentenyl diphosphate <=> Diphosphate + Geranylgeranyl diphosphate (R02061, EC 2.5.1.29). Catalysed by geranylgeranyl diphosphate synthase, type I: ATC03_11600, ATC03_11700, ATC03_18070.

[Reaction sequence 9]
1) L-Serine <=> O-Acetyl-L-serine. L-Serine + Acetyl-CoA <=> O-Acetyl-L-serine + CoA (R00586, EC 2.3.1.30). Catalysed by serine O-acetyltransferase: ATC03_13590.
2) O-Acetyl-L-serine + Hydrogen sulfide <=> L-Cysteine. O-Acetyl-L-serine + Hydrogen sulfide <=> L-Cysteine + Acetate (R00897, EC 2.5.1.47). Catalysed by cysteine synthase: ATC03_13585.

[Reaction sequence 10 (genes listed for only part of it)]
1) L-Glutamate <=> L-Glutamyl-tRNA(Glu). tRNA(Glu) + L-Glutamate + ATP <=> L-Glutamyl-tRNA(Glu) + Diphosphate + AMP (R05578, EC 6.1.1.17). Catalysed by glutamyl-tRNA synthetase: ATC03_08145.
2) L-Glutamyl-tRNA(Glu) <=> (S)-4-Amino-5-oxopentanoate. L-Glutamyl-tRNA(Glu) + NADPH + H+ <=> (S)-4-Amino-5-oxopentanoate + tRNA(Glu) + NADP+ (R04109, EC 1.2.1.70). Catalysed by glutamyl-tRNA reductase: ATC03_00645.
3) (S)-4-Amino-5-oxopentanoate <=> 5-Aminolevulinate. 5-Aminolevulinate <=> (S)-4-Amino-5-oxopentanoate (R02272, EC 5.4.3.8). Catalysed by glutamate-1-semialdehyde 2,1-aminomutase: ATC03_00725.
4) 5-Aminolevulinate <=> Porphobilinogen. 2 5-Aminolevulinate <=> Porphobilinogen + 2 H2O (R00036, EC 4.2.1.24). Catalysed by porphobilinogen synthase: ATC03_00720.
5) Porphobilinogen <=> Hydroxymethylbilane. 4 Porphobilinogen + H2O <=> Hydroxymethylbilane + 4 Ammonia (R00084, EC 2.5.1.61). Catalysed by hydroxymethylbilane synthase: ATC03_00710.
6) Hydroxymethylbilane <=> Uroporphyrinogen III. Hydroxymethylbilane <=> Uroporphyrinogen III + H2O (R03165, EC 4.2.1.75). Catalysed by uroporphyrinogen-III synthase: ATC03_00715, ATC03_08435.
7) Uroporphyrinogen III <=> Coproporphyrinogen III. Uroporphyrinogen III <=> Coproporphyrinogen III + 4 CO2 (R03197, EC 4.1.1.37). Catalysed by uroporphyrinogen decarboxylase: ATC03_00665.
8) Coproporphyrinogen III <=> Protoporphyrinogen IX. Reaction R03220 or R06895. No gene is listed for this step.
9) Protoporphyrinogen IX <=> Protoporphyrin. Protoporphyrinogen IX + 3 Oxygen <=> Protoporphyrin + 3 Hydrogen peroxide (R03222, EC 1.3.3.4). Catalysed by protoporphyrinogen/coproporphyrinogen III oxidase: ATC03_00670.
10) Protoporphyrin <=> Heme. Protoporphyrin + Fe2+ <=> Heme + 2 H+ (R00310, EC 4.98.1.1). Catalysed by protoporphyrin/coproporphyrin ferrochelatase: ATC03_00705.

[Reaction sequence 11 (genes listed for only part of it)]
1) Chorismate <=> Isochorismate (R01717, EC 5.4.4.2). Catalysed by menaquinone-specific isochorismate synthase: ATC03_01775.
2) Isochorismate <=> 2-Succinyl-5-enolpyruvyl-6-hydroxy-3-cyclohexene-1-carboxylate. Isochorismate + 2-Oxoglutarate <=> 2-Succinyl-5-enolpyruvyl-6-hydroxy-3-cyclohexene-1-carboxylate + CO2 (R08165, EC 2.2.1.9). Catalysed by 2-succinyl-5-enolpyruvyl-6-hydroxy-3-cyclohexene-1-carboxylate synthase: ATC03_01765.
3) 2-Succinyl-5-enolpyruvyl-6-hydroxy-3-cyclohexene-1-carboxylate <=> (1R,6R)-6-Hydroxy-2-succinylcyclohexa-2,4-diene-1-carboxylate. Reaction R08166. No gene is listed for this step.
4) (1R,6R)-6-Hydroxy-2-succinylcyclohexa-2,4-diene-1-carboxylate <=> 2-Succinylbenzoate. 2-Succinylbenzoate + H2O <=> (1R,6R)-6-Hydroxy-2-succinylcyclohexa-2,4-diene-1-carboxylate (R04031, EC 4.2.1.113). Catalysed by o-succinylbenzoate synthase: ATC03_01710.
5) 2-Succinylbenzoate <=> 2-Succinylbenzoyl-CoA. ATP + 2-Succinylbenzoate + CoA <=> AMP + Diphosphate + 2-Succinylbenzoyl-CoA (R04030, EC 6.2.1.26). Catalysed by o-succinylbenzoate---CoA ligase: ATC03_01745.
6) 2-Succinylbenzoyl-CoA <=> 1,4-Dihydroxy-2-naphthoyl-CoA. 2-Succinylbenzoyl-CoA <=> 1,4-Dihydroxy-2-naphthoyl-CoA + H2O (R07263, EC 4.1.3.36). Catalysed by naphthoate synthase: ATC03_01740.
7) 1,4-Dihydroxy-2-naphthoyl-CoA <=> 1,4-Dihydroxy-2-naphthoate. 1,4-Dihydroxy-2-naphthoyl-CoA + H2O <=> 1,4-Dihydroxy-2-naphthoate + CoA (R07262, EC 3.1.2.28). Catalysed by 1,4-dihydroxy-2-naphthoyl-CoA hydrolase: ATC03_17675.
8) 1,4-Dihydroxy-2-naphthoate + all-trans-Polyprenyl diphosphate <=> Demethylmenaquinol. all-trans-Polyprenyl diphosphate + 1,4-Dihydroxy-2-naphthoate <=> Demethylmenaquinol + Diphosphate + CO2 (R10757, EC 2.5.1.74). Catalysed by 1,4-dihydroxy-2-naphthoate polyprenyltransferase: ATC03_01750.
9) Demethylmenaquinol <=> Menaquinol. Demethylmenaquinol + S-Adenosyl-L-methionine <=> Menaquinol + S-Adenosyl-L-homocysteine (R09736, EC 2.1.1.163). Catalysed by demethylmenaquinone methyltransferase / 2-methoxy-6-polyprenyl-1,4-benzoquinol methylase: ATC03_01780.

[Reaction sequence 12 (genes listed for only part of it)]
1) L-Aspartate <=> 4-Phospho-L-aspartate. Reaction R00480 (ATC03_05420), as in step 1 of reaction sequence 5.
2) 4-Phospho-L-aspartate <=> L-Aspartate 4-semialdehyde. Reaction R02291 (ATC03_05425), as in step 2 of reaction sequence 5.
3) L-Aspartate 4-semialdehyde <=> (2S,4S)-4-Hydroxy-2,3,4,5-tetrahydrodipicolinate. L-Aspartate 4-semialdehyde + Pyruvate <=> (2S,4S)-4-Hydroxy-2,3,4,5-tetrahydrodipicolinate + H2O (R10147, EC 4.3.3.7). Catalysed by 4-hydroxy-tetrahydrodipicolinate synthase: ATC03_12715.
4) (2S,4S)-4-Hydroxy-2,3,4,5-tetrahydrodipicolinate <=> 2,3,4,5-Tetrahydrodipicolinate. 2,3,4,5-Tetrahydrodipicolinate + NAD+ + H2O <=> (2S,4S)-4-Hydroxy-2,3,4,5-tetrahydrodipicolinate + NADH + H+ (R04198, EC 1.17.1.8). Catalysed by 4-hydroxy-tetrahydrodipicolinate reductase: ATC03_12760. Alternatively: 2,3,4,5-Tetrahydrodipicolinate + NADP+ + H2O <=> (2S,4S)-4-Hydroxy-2,3,4,5-tetrahydrodipicolinate + NADPH + H+ (R04199, EC 1.17.1.8). Catalysed by 4-hydroxy-tetrahydrodipicolinate reductase: ATC03_12760.
5) 2,3,4,5-Tetrahydrodipicolinate <=> LL-2,6-Diaminoheptanedioate. Reaction R07613. No gene is listed for this step.
6) LL-2,6-Diaminoheptanedioate <=> meso-2,6-Diaminoheptanedioate (R02735, EC 5.1.1.7). Catalysed by diaminopimelate epimerase: ATC03_12640.
7) meso-2,6-Diaminoheptanedioate <=> L-Lysine. meso-2,6-Diaminoheptanedioate <=> L-Lysine + CO2 (R00451, EC 4.1.1.20). Catalysed by diaminopimelate decarboxylase: ATC03_13620.

[Reaction sequence 13 (genes listed for only part of it)]
1) Phosphoenolpyruvate + D-Erythrose 4-phosphate <=> 2-Dehydro-3-deoxy-D-arabino-heptonate 7-phosphate. Phosphoenolpyruvate + D-Erythrose 4-phosphate + H2O <=> 2-Dehydro-3-deoxy-D-arabino-heptonate 7-phosphate + Orthophosphate (R01826, EC 2.5.1.54). Catalysed by 3-deoxy-7-phosphoheptulonate synthase: ATC03_11620.
2) 2-Dehydro-3-deoxy-D-arabino-heptonate 7-phosphate <=> 3-Dehydroquinate. 2-Dehydro-3-deoxy-D-arabino-heptonate 7-phosphate <=> 3-Dehydroquinate + Orthophosphate (R03083, EC 4.2.3.4). Catalysed by 3-dehydroquinate synthase: ATC03_09460.
3) 3-Dehydroquinate <=> 3-Dehydroshikimate. 3-Dehydroquinate <=> 3-Dehydroshikimate + H2O (R03084, EC 4.2.1.10). Catalysed by 3-dehydroquinate dehydratase II: ATC03_09465.
4) 3-Dehydroshikimate <=> Shikimate. Reaction R02413. No gene is listed for this step.
5) Shikimate <=> Shikimate 3-phosphate. ATP + Shikimate <=> ADP + Shikimate 3-phosphate (R02412, EC 2.7.1.71). Catalysed by shikimate kinase: ATC03_09455.
6) Shikimate 3-phosphate <=> 5-O-(1-Carboxyvinyl)-3-phosphoshikimate. Phosphoenolpyruvate + Shikimate 3-phosphate <=> Orthophosphate + 5-O-(1-Carboxyvinyl)-3-phosphoshikimate (R03460, EC 2.5.1.19). Catalysed by 3-phosphoshikimate 1-carboxyvinyltransferase: ATC03_13875.
7) 5-O-(1-Carboxyvinyl)-3-phosphoshikimate <=> Chorismate. 5-O-(1-Carboxyvinyl)-3-phosphoshikimate <=> Chorismate + Orthophosphate (R01714, EC 4.2.3.5). Catalysed by chorismate synthase: ATC03_09450.

[Reaction sequence 14]
1) Chorismate <=> Anthranilate. Chorismate + Ammonia <=> Anthranilate + Pyruvate + H2O (R00985, EC 4.1.3.27). Catalysed by anthranilate synthase component I: ATC03_09585. Alternatively: Chorismate + L-Glutamine <=> Anthranilate + Pyruvate + L-Glutamate (R00986, EC 4.1.3.27). Catalysed by anthranilate synthase component I: ATC03_09585.
2) Anthranilate <=> N-(5-Phospho-D-ribosyl)anthranilate. N-(5-Phospho-D-ribosyl)anthranilate + Diphosphate <=> Anthranilate + 5-Phospho-alpha-D-ribose 1-diphosphate (R01073, EC 2.4.2.18). Catalysed by anthranilate phosphoribosyltransferase: ATC03_10290.
3) N-(5-Phospho-D-ribosyl)anthranilate <=> 1-(2-Carboxyphenylamino)-1-deoxy-D-ribulose 5-phosphate (R03509, EC 5.3.1.24). Catalysed by phosphoribosyl isomerase A: ATC03_12585.
4) 1-(2-Carboxyphenylamino)-1-deoxy-D-ribulose 5-phosphate <=> Indoleglycerol phosphate. 1-(2-Carboxyphenylamino)-1-deoxy-D-ribulose 5-phosphate <=> Indoleglycerol phosphate + CO2 + H2O (R03508, EC 4.1.1.48). Catalysed by indole-3-glycerol phosphate synthase: ATC03_09600.
5) Indoleglycerol phosphate <=> L-Tryptophan. L-Serine + Indoleglycerol phosphate <=> L-Tryptophan + D-Glyceraldehyde 3-phosphate + H2O (R02722, EC 4.2.1.20). Catalysed by tryptophan synthase alpha chain: ATC03_09610; tryptophan synthase beta chain: ATC03_09605.

[Reaction sequence 15 (genes listed for only part of it)]
1) L-Valine <=> 3-Methyl-2-oxobutanoic acid. Reaction R01214 (ATC03_08120), as in step 5 of reaction sequence 1.
2) 3-Methyl-2-oxobutanoic acid <=> 2-Dehydropantoate. 5,10-Methylenetetrahydrofolate + 3-Methyl-2-oxobutanoic acid + H2O <=> Tetrahydrofolate + 2-Dehydropantoate (R01226, EC 2.1.2.11). Catalysed by 3-methyl-2-oxobutanoate hydroxymethyltransferase: ATC03_10445.
3) 2-Dehydropantoate <=> (R)-Pantoate. (R)-Pantoate + NADP+ <=> 2-Dehydropantoate + NADPH + H+ (R02472, EC 1.1.1.169). Catalysed by 2-dehydropantoate 2-reductase: ATC03_13265.
4) New starting compound: L-Aspartate <=> beta-Alanine. L-Aspartate <=> beta-Alanine + CO2 (R00489, EC 4.1.1.15). Catalysed by glutamate decarboxylase: ATC03_19365.
5) (R)-Pantoate + beta-Alanine <=> Pantothenate. Reaction R02473. No gene is listed for this step.

[Reaction sequence 16 (genes listed for only part of it)]
1) Ammonia <=> L-Glutamine. ATP + L-Glutamate + Ammonia <=> ADP + Orthophosphate + L-Glutamine (R00253, EC 6.3.1.2). Catalysed by glutamine synthetase: ATC03_10430, ATC03_10440.
2) L-Glutamine <=> Carbamoyl phosphate. 2 ATP + L-Glutamine + HCO3- + H2O <=> 2 ADP + Orthophosphate + L-Glutamate + Carbamoyl phosphate (R00575, EC 6.3.5.5). Catalysed by carbamoyl-phosphate synthase large subunit: carB (ATC03_09515); carbamoyl-phosphate synthase small subunit: ATC03_09510.
3) Carbamoyl phosphate <=> L-Citrulline. Reaction R01398. No gene is listed for this step.
4) L-Citrulline <=> N-(L-Arginino)succinate. ATP + L-Citrulline + L-Aspartate <=> AMP + Diphosphate + N-(L-Arginino)succinate (R01954, EC 6.3.4.5). Catalysed by argininosuccinate synthase: ATC03_18015.
5) N-(L-Arginino)succinate <=> L-Arginine. N-(L-Arginino)succinate <=> Fumarate + L-Arginine (R01086, EC 4.3.2.1). Catalysed by argininosuccinate lyase: ATC03_12445.
6) L-Arginine <=> CO2 + Ammonia. Reaction R13308. No gene is listed for this step.

[Reaction sequence 17]
1) Chorismate <=> Prephenate (R01715, EC 5.4.99.5). Catalysed by chorismate mutase: ATC03_17880.
2) Prephenate <=> Phenylpyruvate. Prephenate <=> Phenylpyruvate + H2O + CO2 (R01373, EC 4.2.1.51). Catalysed by prephenate dehydratase: ATC03_01340.
3) Phenylpyruvate <=> L-Phenylalanine. L-Phenylalanine + 2-Oxoglutarate <=> Phenylpyruvate + L-Glutamate (R00694, EC 2.6.1.1, 2.6.1.9). Catalysed by aspartate aminotransferase: ATC03_02800; histidinol-phosphate aminotransferase: ATC03_12600, ATC03_19415.

[Further reactions]
OPC8-CoA <=> trans-2-Enoyl-OPC8-CoA. OPC8-CoA + FAD <=> trans-2-Enoyl-OPC8-CoA + FADH2 (R07888, EC 1.3.3.6). Catalysed by acyl-CoA oxidase: ATC03_16025.

The pathway described above: Biosynthesis of secondary metabolites - Agromyces aureus
KEGG pathway agy01110
Class: Pathway map
